Pathway: Fatty acid metabolism - Burkholderia glumae BGR1
KEGG pathway bgl01212
Organism: Burkholderia glumae BGR1 (Prokaryotes > Bacteria > Betaproteobacteria > Burkholderia)
Projected from a reference pathway through KEGG orthologs, so not all of it need apply to this organism.
Class: Pathway map

## Fatty acid biosynthesis, elongation (module M00083, complete in this genome)
1) Acetyl-[acyl-carrier protein] + Malonyl-[acyl-carrier protein] => Acetoacetyl-[acp]. Acetyl-[acyl-carrier protein] + Malonyl-[acyl-carrier protein] <=> Acetoacetyl-[acp] + CO2 + Acyl-carrier protein (R04355, EC 2.3.1.179, 2.3.1.41). Catalysed by 3-oxoacyl-[acyl-carrier-protein] synthase I: bglu_1g23310; 3-oxoacyl-[acyl-carrier-protein] synthase II: bglu_1g09550, bglu_1g16690, bglu_1g16700, bglu_1g22950, bglu_2g07930.
2) Acetoacetyl-[acp] => (3R)-3-Hydroxybutanoyl-[acyl-carrier protein]. (3R)-3-Hydroxybutanoyl-[acyl-carrier protein] + NADP+ <=> Acetoacetyl-[acp] + NADPH + H+ (R04533, EC 1.1.1.100). Catalysed by 3-oxoacyl-[acyl-carrier protein] reductase: bglu_1g09530, bglu_1g14800, bglu_1g16750, bglu_1g26330, bglu_1g27890, bglu_2g00890.
3) (3R)-3-Hydroxybutanoyl-[acyl-carrier protein] => But-2-enoyl-[acyl-carrier protein]. (3R)-3-Hydroxybutanoyl-[acyl-carrier protein] <=> But-2-enoyl-[acyl-carrier protein] + H2O (R04428, EC 4.2.1.59). Catalysed by 3-hydroxyacyl-[acyl-carrier-protein] dehydratase: bglu_1g12840, bglu_1g16770, bglu_2g07890.
4) But-2-enoyl-[acyl-carrier protein] => Butyryl-[acp]. Butyryl-[acp] + NAD+ <=> But-2-enoyl-[acyl-carrier protein] + NADH + H+ (R04429, EC 1.3.1.9). Catalysed by enoyl-[acyl-carrier protein] reductase / trans-2-enoyl-CoA reductase (NAD+): bglu_2g19640.
5) Butyryl-[acp] + Malonyl-[acyl-carrier protein] => 3-Oxohexanoyl-[acp]. Butyryl-[acp] + Malonyl-[acyl-carrier protein] <=> 3-Oxohexanoyl-[acp] + CO2 + Acyl-carrier protein (R04952, EC 2.3.1.179, 2.3.1.41). Catalysed by 3-oxoacyl-[acyl-carrier-protein] synthase I: bglu_1g23310; 3-oxoacyl-[acyl-carrier-protein] synthase II: bglu_1g09550, bglu_1g16690, bglu_1g16700, bglu_1g22950, bglu_2g07930.
6) 3-Oxohexanoyl-[acp] => (3R)-3-Hydroxyhexanoyl-[acyl-carrier protein]. (3R)-3-Hydroxyhexanoyl-[acyl-carrier protein] + NADP+ <=> 3-Oxohexanoyl-[acp] + NADPH + H+ (R04953, EC 1.1.1.100). Catalysed by 3-oxoacyl-[acyl-carrier protein] reductase: bglu_1g09530, bglu_1g14800, bglu_1g16750, bglu_1g26330, bglu_1g27890, bglu_2g00890.
7) (3R)-3-Hydroxyhexanoyl-[acyl-carrier protein] => trans-Hex-2-enoyl-[acp]. (3R)-3-Hydroxyhexanoyl-[acyl-carrier protein] <=> trans-Hex-2-enoyl-[acp] + H2O (R04954, EC 4.2.1.59). Catalysed by 3-hydroxyacyl-[acyl-carrier-protein] dehydratase: bglu_1g12840, bglu_1g16770, bglu_2g07890.
8) trans-Hex-2-enoyl-[acp] => Hexanoyl-[acp]. Hexanoyl-[acp] + NAD+ <=> trans-Hex-2-enoyl-[acp] + NADH + H+ (R04955, EC 1.3.1.9). Catalysed by enoyl-[acyl-carrier protein] reductase / trans-2-enoyl-CoA reductase (NAD+): bglu_2g19640.
9) Hexanoyl-[acp] + Malonyl-[acyl-carrier protein] => 3-Oxooctanoyl-[acp]. Hexanoyl-[acp] + Malonyl-[acyl-carrier protein] <=> 3-Oxooctanoyl-[acp] + CO2 + Acyl-carrier protein (R04957, EC 2.3.1.179, 2.3.1.41). Catalysed by 3-oxoacyl-[acyl-carrier-protein] synthase I: bglu_1g23310; 3-oxoacyl-[acyl-carrier-protein] synthase II: bglu_1g09550, bglu_1g16690, bglu_1g16700, bglu_1g22950, bglu_2g07930.
10) 3-Oxooctanoyl-[acp] => (3R)-3-Hydroxyoctanoyl-[acyl-carrier protein]. (3R)-3-Hydroxyoctanoyl-[acyl-carrier protein] + NADP+ <=> 3-Oxooctanoyl-[acp] + NADPH + H+ (R04536, EC 1.1.1.100). Catalysed by 3-oxoacyl-[acyl-carrier protein] reductase: bglu_1g09530, bglu_1g14800, bglu_1g16750, bglu_1g26330, bglu_1g27890, bglu_2g00890.
11) (3R)-3-Hydroxyoctanoyl-[acyl-carrier protein] => trans-Oct-2-enoyl-[acp]. (3R)-3-Hydroxyoctanoyl-[acyl-carrier protein] <=> trans-Oct-2-enoyl-[acp] + H2O (R04537, EC 4.2.1.59). Catalysed by 3-hydroxyacyl-[acyl-carrier-protein] dehydratase: bglu_1g12840, bglu_1g16770, bglu_2g07890.
12) trans-Oct-2-enoyl-[acp] => Octanoyl-[acp]. Octanoyl-[acp] + NAD+ <=> trans-Oct-2-enoyl-[acp] + NADH + H+ (R04958, EC 1.3.1.9). Catalysed by enoyl-[acyl-carrier protein] reductase / trans-2-enoyl-CoA reductase (NAD+): bglu_2g19640.
13) Octanoyl-[acp] + Malonyl-[acyl-carrier protein] => 3-Oxodecanoyl-[acp]. Octanoyl-[acp] + Malonyl-[acyl-carrier protein] <=> 3-Oxodecanoyl-[acp] + CO2 + Acyl-carrier protein (R04960, EC 2.3.1.179, 2.3.1.41). Catalysed by 3-oxoacyl-[acyl-carrier-protein] synthase I: bglu_1g23310; 3-oxoacyl-[acyl-carrier-protein] synthase II: bglu_1g09550, bglu_1g16690, bglu_1g16700, bglu_1g22950, bglu_2g07930.
14) 3-Oxodecanoyl-[acp] => (3R)-3-Hydroxydecanoyl-[acyl-carrier protein]. (3R)-3-Hydroxydecanoyl-[acyl-carrier protein] + NADP+ <=> 3-Oxodecanoyl-[acp] + NADPH (R04534, EC 1.1.1.100). Catalysed by 3-oxoacyl-[acyl-carrier protein] reductase: bglu_1g09530, bglu_1g14800, bglu_1g16750, bglu_1g26330, bglu_1g27890, bglu_2g00890.
15) (3R)-3-Hydroxydecanoyl-[acyl-carrier protein] => trans-Dec-2-enoyl-[acp]. (3R)-3-Hydroxydecanoyl-[acyl-carrier protein] <=> trans-Dec-2-enoyl-[acp] + H2O (R04535, EC 4.2.1.59). Catalysed by 3-hydroxyacyl-[acyl-carrier-protein] dehydratase: bglu_1g12840, bglu_1g16770, bglu_2g07890.
16) trans-Dec-2-enoyl-[acp] => Decanoyl-[acp]. Decanoyl-[acp] + NAD+ <=> trans-Dec-2-enoyl-[acp] + NADH + H+ (R04961, EC 1.3.1.9). Catalysed by enoyl-[acyl-carrier protein] reductase / trans-2-enoyl-CoA reductase (NAD+): bglu_2g19640.
17) Decanoyl-[acp] + Malonyl-[acyl-carrier protein] => 3-Oxododecanoyl-[acp]. Decanoyl-[acp] + Malonyl-[acyl-carrier protein] <=> 3-Oxododecanoyl-[acp] + CO2 + Acyl-carrier protein (R04963, EC 2.3.1.179, 2.3.1.41). Catalysed by 3-oxoacyl-[acyl-carrier-protein] synthase I: bglu_1g23310; 3-oxoacyl-[acyl-carrier-protein] synthase II: bglu_1g09550, bglu_1g16690, bglu_1g16700, bglu_1g22950, bglu_2g07930.
18) 3-Oxododecanoyl-[acp] => (3R)-3-Hydroxydodecanoyl-[acyl-carrier protein]. (3R)-3-Hydroxydodecanoyl-[acyl-carrier protein] + NADP+ <=> 3-Oxododecanoyl-[acp] + NADPH + H+ (R04964, EC 1.1.1.100). Catalysed by 3-oxoacyl-[acyl-carrier protein] reductase: bglu_1g09530, bglu_1g14800, bglu_1g16750, bglu_1g26330, bglu_1g27890, bglu_2g00890.
19) (3R)-3-Hydroxydodecanoyl-[acyl-carrier protein] => trans-Dodec-2-enoyl-[acp]. (3R)-3-Hydroxydodecanoyl-[acyl-carrier protein] <=> trans-Dodec-2-enoyl-[acp] + H2O (R04965, EC 4.2.1.59). Catalysed by 3-hydroxyacyl-[acyl-carrier-protein] dehydratase: bglu_1g12840, bglu_1g16770, bglu_2g07890.
20) trans-Dodec-2-enoyl-[acp] => Dodecanoyl-[acyl-carrier protein]. Dodecanoyl-[acyl-carrier protein] + NAD+ <=> trans-Dodec-2-enoyl-[acp] + NADH + H+ (R04724, EC 1.3.1.9). Catalysed by enoyl-[acyl-carrier protein] reductase / trans-2-enoyl-CoA reductase (NAD+): bglu_2g19640.
21) Dodecanoyl-[acyl-carrier protein] + Malonyl-[acyl-carrier protein] => 3-Oxotetradecanoyl-[acp]. Dodecanoyl-[acyl-carrier protein] + Malonyl-[acyl-carrier protein] <=> 3-Oxotetradecanoyl-[acp] + CO2 + Acyl-carrier protein (R04726, EC 2.3.1.179, 2.3.1.41). Catalysed by 3-oxoacyl-[acyl-carrier-protein] synthase I: bglu_1g23310; 3-oxoacyl-[acyl-carrier-protein] synthase II: bglu_1g09550, bglu_1g16690, bglu_1g16700, bglu_1g22950, bglu_2g07930.
22) 3-Oxotetradecanoyl-[acp] => (3R)-3-Hydroxytetradecanoyl-[acyl-carrier protein]. (3R)-3-Hydroxytetradecanoyl-[acyl-carrier protein] + NADP+ <=> 3-Oxotetradecanoyl-[acp] + NADPH + H+ (R04566, EC 1.1.1.100). Catalysed by 3-oxoacyl-[acyl-carrier protein] reductase: bglu_1g09530, bglu_1g14800, bglu_1g16750, bglu_1g26330, bglu_1g27890, bglu_2g00890.
23) (3R)-3-Hydroxytetradecanoyl-[acyl-carrier protein] => trans-Tetradec-2-enoyl-[acp]. (3R)-3-Hydroxytetradecanoyl-[acyl-carrier protein] <=> trans-Tetradec-2-enoyl-[acp] + H2O (R04568, EC 4.2.1.59). Catalysed by 3-hydroxyacyl-[acyl-carrier-protein] dehydratase: bglu_1g12840, bglu_1g16770, bglu_2g07890.
24) trans-Tetradec-2-enoyl-[acp] => Tetradecanoyl-[acp]. Tetradecanoyl-[acp] + NAD+ <=> trans-Tetradec-2-enoyl-[acp] + NADH + H+ (R04966, EC 1.3.1.9). Catalysed by enoyl-[acyl-carrier protein] reductase / trans-2-enoyl-CoA reductase (NAD+): bglu_2g19640.
25) Tetradecanoyl-[acp] + Malonyl-[acyl-carrier protein] => 3-Oxohexadecanoyl-[acp]. Tetradecanoyl-[acp] + Malonyl-[acyl-carrier protein] <=> 3-Oxohexadecanoyl-[acp] + CO2 + Acyl-carrier protein (R04968, EC 2.3.1.179, 2.3.1.41). Catalysed by 3-oxoacyl-[acyl-carrier-protein] synthase I: bglu_1g23310; 3-oxoacyl-[acyl-carrier-protein] synthase II: bglu_1g09550, bglu_1g16690, bglu_1g16700, bglu_1g22950, bglu_2g07930.
26) 3-Oxohexadecanoyl-[acp] => (3R)-3-Hydroxypalmitoyl-[acyl-carrier protein]. (3R)-3-Hydroxypalmitoyl-[acyl-carrier protein] + NADP+ <=> 3-Oxohexadecanoyl-[acp] + NADPH + H+ (R04543, EC 1.1.1.100). Catalysed by 3-oxoacyl-[acyl-carrier protein] reductase: bglu_1g09530, bglu_1g14800, bglu_1g16750, bglu_1g26330, bglu_1g27890, bglu_2g00890.
27) (3R)-3-Hydroxypalmitoyl-[acyl-carrier protein] => trans-Hexadec-2-enoyl-[acp]. (3R)-3-Hydroxypalmitoyl-[acyl-carrier protein] <=> trans-Hexadec-2-enoyl-[acp] + H2O (R04544, EC 4.2.1.59). Catalysed by 3-hydroxyacyl-[acyl-carrier-protein] dehydratase: bglu_1g12840, bglu_1g16770, bglu_2g07890.
28) trans-Hexadec-2-enoyl-[acp] => Hexadecanoyl-[acp]. Hexadecanoyl-[acp] + NAD+ <=> trans-Hexadec-2-enoyl-[acp] + NADH + H+ (R04969, EC 1.3.1.9). Catalysed by enoyl-[acyl-carrier protein] reductase / trans-2-enoyl-CoA reductase (NAD+): bglu_2g19640.

## beta-Oxidation (module M00087, complete in this genome)
1) Palmitoyl-CoA => trans-Hexadec-2-enoyl-CoA. Palmitoyl-CoA + FAD <=> trans-Hexadec-2-enoyl-CoA + FADH2 (R01279, EC 1.3.8.7). Catalysed by acyl-CoA dehydrogenase: bglu_1g16740, bglu_1g25730, bglu_2g16800.
2) trans-Hexadec-2-enoyl-CoA <=> (S)-3-Hydroxyhexadecanoyl-CoA. (S)-3-Hydroxyhexadecanoyl-CoA <=> trans-Hexadec-2-enoyl-CoA + H2O (R04738, EC 4.2.1.17). Catalysed by enoyl-CoA hydratase: bglu_1g04500.
3) (S)-3-Hydroxyhexadecanoyl-CoA <=> 3-Oxopalmitoyl-CoA. (S)-3-Hydroxyhexadecanoyl-CoA + NAD+ <=> 3-Oxopalmitoyl-CoA + NADH + H+ (R04737, EC 1.1.1.35). Catalysed by 3-hydroxyacyl-CoA dehydrogenase: bglu_1g13710, bglu_1g30710, bglu_1g31980.
4) 3-Oxopalmitoyl-CoA <=> Tetradecanoyl-CoA + Acetyl-CoA. Tetradecanoyl-CoA + Acetyl-CoA <=> CoA + 3-Oxopalmitoyl-CoA (R03991, EC 2.3.1.16). Catalysed by acetyl-CoA acyltransferase: bglu_1g13730, bglu_1g30700.
5) Tetradecanoyl-CoA => trans-Tetradec-2-enoyl-CoA. Tetradecanoyl-CoA + FAD <=> trans-Tetradec-2-enoyl-CoA + FADH2 (R03990, EC 1.3.8.7). Catalysed by acyl-CoA dehydrogenase: bglu_1g16740, bglu_1g25730, bglu_2g16800.
6) trans-Tetradec-2-enoyl-CoA <=> (S)-3-Hydroxytetradecanoyl-CoA. (S)-3-Hydroxytetradecanoyl-CoA <=> trans-Tetradec-2-enoyl-CoA + H2O (R04740, EC 4.2.1.17). Catalysed by enoyl-CoA hydratase: bglu_1g04500.
7) (S)-3-Hydroxytetradecanoyl-CoA <=> 3-Oxotetradecanoyl-CoA. (S)-3-Hydroxytetradecanoyl-CoA + NAD+ <=> 3-Oxotetradecanoyl-CoA + NADH (R04739, EC 1.1.1.35). Catalysed by 3-hydroxyacyl-CoA dehydrogenase: bglu_1g13710, bglu_1g30710, bglu_1g31980.
8) 3-Oxotetradecanoyl-CoA <=> Lauroyl-CoA + Acetyl-CoA. Lauroyl-CoA + Acetyl-CoA <=> CoA + 3-Oxotetradecanoyl-CoA (R03858, EC 2.3.1.16). Catalysed by acetyl-CoA acyltransferase: bglu_1g13730, bglu_1g30700.
9) Lauroyl-CoA => 2-trans-Dodecenoyl-CoA. Lauroyl-CoA + FAD <=> 2-trans-Dodecenoyl-CoA + FADH2 (R03857, EC 1.3.8.7). Catalysed by acyl-CoA dehydrogenase: bglu_1g16740, bglu_1g25730, bglu_2g16800.
10) 2-trans-Dodecenoyl-CoA <=> (S)-3-Hydroxydodecanoyl-CoA. (S)-3-Hydroxydodecanoyl-CoA <=> 2-trans-Dodecenoyl-CoA + H2O (R04170, EC 4.2.1.17). Catalysed by enoyl-CoA hydratase: bglu_1g04500.
11) (S)-3-Hydroxydodecanoyl-CoA <=> 3-Oxododecanoyl-CoA. (S)-3-Hydroxydodecanoyl-CoA + NAD+ <=> 3-Oxododecanoyl-CoA + NADH + H+ (R04741, EC 1.1.1.35). Catalysed by 3-hydroxyacyl-CoA dehydrogenase: bglu_1g13710, bglu_1g30710, bglu_1g31980.
12) 3-Oxododecanoyl-CoA <=> Decanoyl-CoA + Acetyl-CoA. Decanoyl-CoA + Acetyl-CoA <=> CoA + 3-Oxododecanoyl-CoA (R04742, EC 2.3.1.16). Catalysed by acetyl-CoA acyltransferase: bglu_1g13730, bglu_1g30700.
13) Decanoyl-CoA => trans-Dec-2-enoyl-CoA. Decanoyl-CoA + FAD <=> trans-Dec-2-enoyl-CoA + FADH2 (R04754, EC 1.3.8.7). Catalysed by acyl-CoA dehydrogenase: bglu_1g16740, bglu_1g25730, bglu_2g16800.
14) trans-Dec-2-enoyl-CoA <=> (S)-Hydroxydecanoyl-CoA. (S)-Hydroxydecanoyl-CoA <=> trans-Dec-2-enoyl-CoA + H2O (R04744, EC 4.2.1.17). Catalysed by enoyl-CoA hydratase: bglu_1g04500.
15) (S)-Hydroxydecanoyl-CoA <=> 3-Oxodecanoyl-CoA. (S)-Hydroxydecanoyl-CoA + NAD+ <=> 3-Oxodecanoyl-CoA + NADH + H+ (R04743, EC 1.1.1.35). Catalysed by 3-hydroxyacyl-CoA dehydrogenase: bglu_1g13710, bglu_1g30710, bglu_1g31980.
16) 3-Oxodecanoyl-CoA <=> Octanoyl-CoA + Acetyl-CoA. Octanoyl-CoA + Acetyl-CoA <=> CoA + 3-Oxodecanoyl-CoA (R03778, EC 2.3.1.16). Catalysed by acetyl-CoA acyltransferase: bglu_1g13730, bglu_1g30700.
17) Octanoyl-CoA => trans-Oct-2-enoyl-CoA. Octanoyl-CoA + FAD <=> trans-Oct-2-enoyl-CoA + FADH2 (R03777, EC 1.3.8.7). Catalysed by acyl-CoA dehydrogenase: bglu_1g16740, bglu_1g25730, bglu_2g16800.
18) trans-Oct-2-enoyl-CoA <=> (S)-3-Hydroxyoctanoyl-CoA. (S)-3-Hydroxyoctanoyl-CoA <=> trans-Oct-2-enoyl-CoA + H2O (R04746, EC 4.2.1.17). Catalysed by enoyl-CoA hydratase: bglu_1g04500.
19) (S)-3-Hydroxyoctanoyl-CoA <=> 3-Oxooctanoyl-CoA. (S)-3-Hydroxyoctanoyl-CoA + NAD+ <=> 3-Oxooctanoyl-CoA + NADH + H+ (R04745, EC 1.1.1.35). Catalysed by 3-hydroxyacyl-CoA dehydrogenase: bglu_1g13710, bglu_1g30710, bglu_1g31980.
20) 3-Oxooctanoyl-CoA <=> Hexanoyl-CoA + Acetyl-CoA. Hexanoyl-CoA + Acetyl-CoA <=> CoA + 3-Oxooctanoyl-CoA (R04747, EC 2.3.1.16). Catalysed by acetyl-CoA acyltransferase: bglu_1g13730, bglu_1g30700.
21) Hexanoyl-CoA => trans-Hex-2-enoyl-CoA. Hexanoyl-CoA + FAD <=> trans-Hex-2-enoyl-CoA + FADH2 (R04751, EC 1.3.8.7). Catalysed by acyl-CoA dehydrogenase: bglu_1g16740, bglu_1g25730, bglu_2g16800.
22) trans-Hex-2-enoyl-CoA <=> (S)-Hydroxyhexanoyl-CoA. (S)-Hydroxyhexanoyl-CoA <=> trans-Hex-2-enoyl-CoA + H2O (R04749, EC 4.2.1.17). Catalysed by enoyl-CoA hydratase: bglu_1g04500.
23) (S)-Hydroxyhexanoyl-CoA <=> 3-Oxohexanoyl-CoA. (S)-Hydroxyhexanoyl-CoA + NAD+ <=> 3-Oxohexanoyl-CoA + NADH + H+ (R04748, EC 1.1.1.35). Catalysed by 3-hydroxyacyl-CoA dehydrogenase: bglu_1g13710, bglu_1g30710, bglu_1g31980.
24) 3-Oxohexanoyl-CoA <=> Butanoyl-CoA + Acetyl-CoA. Acetyl-CoA + Butanoyl-CoA <=> CoA + 3-Oxohexanoyl-CoA (R01177, EC 2.3.1.16, 2.3.1.9). Catalysed by acetyl-CoA C-acetyltransferase: bglu_1g13730, bglu_1g14720, bglu_1g15930, bglu_1g32390; acetyl-CoA acyltransferase: bglu_1g13730, bglu_1g30700.
25) Butanoyl-CoA <=> Crotonoyl-CoA. Butanoyl-CoA + FAD <=> FADH2 + Crotonoyl-CoA (R01175, EC 1.3.8.7). Catalysed by acyl-CoA dehydrogenase: bglu_1g16740, bglu_1g25730, bglu_2g16800.
26) Crotonoyl-CoA <=> (S)-3-Hydroxybutanoyl-CoA. (S)-3-Hydroxybutanoyl-CoA <=> Crotonoyl-CoA + H2O (R03026, EC 4.2.1.17). Catalysed by enoyl-CoA hydratase: bglu_1g04500.
27) (S)-3-Hydroxybutanoyl-CoA <=> Acetoacetyl-CoA. (S)-3-Hydroxybutanoyl-CoA + NAD+ <=> Acetoacetyl-CoA + NADH + H+ (R01975, EC 1.1.1.35). Catalysed by 3-hydroxyacyl-CoA dehydrogenase: bglu_1g13710, bglu_1g30710, bglu_1g31980.
28) Acetoacetyl-CoA <=> Acetyl-CoA. 2 Acetyl-CoA <=> CoA + Acetoacetyl-CoA (R00238, EC 2.3.1.16, 2.3.1.9). Catalysed by acetyl-CoA C-acetyltransferase: bglu_1g13730, bglu_1g14720, bglu_1g15930, bglu_1g32390; acetyl-CoA acyltransferase: bglu_1g13730, bglu_1g30700.

## Fatty acid biosynthesis, initiation (module M00082, complete in this genome)
1) Acetyl-CoA => Malonyl-CoA. ATP + Acetyl-CoA + HCO3- <=> ADP + Orthophosphate + Malonyl-CoA (R00742, EC 6.4.1.2). Catalysed by acetyl-CoA carboxylase, biotin carboxylase subunit: bglu_1g05060, bglu_2g13080; acetyl-CoA carboxylase carboxyl transferase subunit alpha: bglu_1g23600; acetyl-CoA carboxylase carboxyl transferase subunit beta: bglu_2g08450; acetyl-CoA carboxylase biotin carboxyl carrier protein: bglu_1g05070, bglu_2g13070.
2) Malonyl-CoA => Malonyl-[acyl-carrier protein]. Malonyl-CoA + Acyl-carrier protein <=> CoA + Malonyl-[acyl-carrier protein] (R01626, EC 2.3.1.39). Catalysed by [acyl-carrier-protein] S-malonyltransferase: bglu_1g09520, bglu_1g11220.
3) From the substrate of step 1: Acetyl-CoA => Acetyl-[acyl-carrier protein]. Reaction R01624. No gene is listed for this step.
4) Acetyl-[acyl-carrier protein] + Malonyl-[acyl-carrier protein] => Acetoacetyl-[acp]. Reaction R04355 (bglu_1g23310, bglu_1g09550, bglu_1g16690, bglu_1g16700, bglu_1g22950, bglu_2g07930), as in step 1 of module M00083.
- Alternative to steps 3-4: Acetyl-CoA + Malonyl-[acyl-carrier protein] => Acetoacetyl-[acp]. Acetyl-CoA + Malonyl-[acyl-carrier protein] <=> Acetoacetyl-[acp] + CoA + CO2 (R10707, EC 2.3.1.180). Catalysed by 3-oxoacyl-[acyl-carrier-protein] synthase III: bglu_1g01640, bglu_1g01660, bglu_1g09510.

## Further reactions
- Hexadecanoic acid => Palmitoyl-CoA. ATP + Hexadecanoic acid + CoA <=> AMP + Palmitoyl-CoA + Diphosphate (R01280, EC 6.2.1.3). Catalysed by long-chain-fatty-acid---CoA ligase: bglu_1g04510, bglu_1g16630, bglu_1g19060, bglu_1g19680, bglu_1g23040, bglu_1g29230.
- Hexadecanoyl-[acp] => 3-Oxostearoyl-[acp]. Hexadecanoyl-[acp] + Malonyl-[acyl-carrier protein] <=> 3-Oxostearoyl-[acp] + Acyl-carrier protein + CO2 (R07762, EC 2.3.1.179, 2.3.1.41). Catalysed by 3-oxoacyl-[acyl-carrier-protein] synthase I: bglu_1g23310; 3-oxoacyl-[acyl-carrier-protein] synthase II: bglu_1g09550, bglu_1g16690, bglu_1g16700, bglu_1g22950, bglu_2g07930.
- 3-Oxostearoyl-[acp] => (3R)-3-Hydroxyoctadecanoyl-[acyl-carrier protein]. 3-Oxostearoyl-[acp] + NADPH + H+ <=> (3R)-3-Hydroxyoctadecanoyl-[acyl-carrier protein] + NADP+ (R07763, EC 1.1.1.100). Catalysed by 3-oxoacyl-[acyl-carrier protein] reductase: bglu_1g09530, bglu_1g14800, bglu_1g16750, bglu_1g26330, bglu_1g27890, bglu_2g00890.
- (3R)-3-Hydroxyoctadecanoyl-[acyl-carrier protein] => (2E)-Octadecenoyl-[acp]. (3R)-3-Hydroxyoctadecanoyl-[acyl-carrier protein] <=> (2E)-Octadecenoyl-[acp] + H2O (R07764, EC 2.3.1.-, 4.2.1.-). Catalysed by 3-hydroxyacyl-[acyl-carrier-protein] dehydratase: bglu_1g12840, bglu_1g16770, bglu_2g07890.
- Links Stearoyl-CoA and Oleoyl-CoA. Stearoyl-CoA + 2 Ferrocytochrome b5 + Oxygen + 2 H+ <=> Oleoyl-CoA + 2 Ferricytochrome b5 + 2 H2O (R02222, EC 1.14.19.1). Catalysed by stearoyl-CoA desaturase (Delta-9 desaturase): bglu_1g28730.

## Modules complete in this genome
- beta-Oxidation, acyl-CoA synthesis (M00086)
- Fatty acid biosynthesis, initiation (M00082)
- Fatty acid biosynthesis, elongation (M00083)
- beta-Oxidation (M00087)
